78344.0 (lanl/friendlyNets): Biotin metabolism
Organism: Bifidobacterium pullorum subsp. gallinarum
4 reactions and 1 gene.
The model file names no subsystems; reactions are grouped by the subsystem or pathway that their identifiers have in BiGG, VMH, KEGG or MetaCyc, so a group may be only a fragment of its pathway.

1. Biotin:CoA ligase (AMP-forming), EC 6.2.1.11, 6.3.4.10, 6.3.4.11
   BIOT + ATP -> PPi + Biotinyl-5-AMP  (cytosol)
   Genes: WP_034259820.1

2. Biotinyl-5'-AMP:apo-[carboxylase] ligase (AMP-forming), EC 6.3.4.10, 6.3.4.11, 6.3.4.15
   Biotinyl-5-AMP + Apo-[carboxylase] <-> AMP + H+ + Holo-[carboxylase]  (cytosol)
   Genes: WP_034259820.1

3. S-Adenosyl-L-methionine:8-amino-7-oxononanoate aminotransferase, EC 2.6.1.62
   8-Amino-7-oxononanoate + S-Adenosyl-L-methionine -> 7-8-Diaminononanoate + S-Adenosyl-4-methylthio-2-oxobutanoate  (cytosol)

4. 7,8-Diaminononanoate:carbon-dioxide cyclo-ligase, EC 6.3.3.3
   ATP + CO2 + 7-8-Diaminononanoate -> ADP + Phosphate + 3 H+ + Dethiobiotin  (cytosol)